One subsystem of SRR9275565.asm1 (Gibbons-Lab/2021_microbiome_course_data), a genome-scale metabolic model of an organism or community that the file does not name: 125 reactions and 107 genes.
The model file names no subsystems; reactions are grouped by the subsystem or pathway that their identifiers have in BiGG, VMH, KEGG or MetaCyc, so a group may be only a fragment of its pathway.

1. 4-amino-4-deoxychorismate synthase, EC 2.6.1.85
   Chorismate + L-Glutamine → 4-amino-4-deoxychorismate + L-Glutamate  (cytosol)
   Genes: k141_534_62 or k141_668_231 or k141_668_232 or (k141_668_231 and k141_668_232)
   Rhea 11672, 11673; KEGG R01716; MetaNetX MNXR95440

2. 4-aminobenzoate synthase, EC 4.1.3.38
   4-amino-4-deoxychorismate → 4-Aminobenzoate + H+ + Pyruvate  (cytosol)
   Genes: k141_534_62
   Rhea 16201, 16202; KEGG R05553; MetaNetX MNXR95436

3. Dihydropteroate synthase, EC 2.5.1.15
   4-Aminobenzoate + 6-hydroxymethyl-dihydropterin pyrophosphate → Dihydropteroate + Diphosphate  (cytosol)
   Genes: k141_350_71
   Rhea 19949, 19950; KEGG R03067; MetaNetX MNXR140085

4. Dihydrofolate synthase, EC 6.3.2.12, 6.3.2.17
   ATP + Dihydropteroate + L-Glutamate → ADP + 7,8-Dihydrofolate + H+ + Phosphate  (cytosol)
   Genes: k141_712_149
   Rhea 23584, 23585; KEGG R02237; MetaNetX MNXR140043

5. Dihydrofolate reductase, EC 1.5.1.3
   7,8-Dihydrofolate + H+ + NADPH ⇌ NADP+ + 5,6,7,8-Tetrahydrofolate  (cytosol)
   Genes: k141_350_71 or k141_462_49 or k141_894_94 or k141_894_95
   Rhea 15009, 15010; KEGG R00939; MetaNetX MNXR97401

6. 1-deoxy-D-xylulose 5-phosphate synthase, EC 2.2.1.7
   Glyceraldehyde 3-phosphate + H+ + Pyruvate → CO2 + 1-deoxy-D-xylulose 5-phosphate  (cytosol)
   Genes: k141_336_26 or k141_388_177
   Rhea 12605, 12606; KEGG R05636; MetaNetX MNXR97831

7. 1-deoxy-D-xylulose reductoisomerase, EC 1.1.1.267
   1-deoxy-D-xylulose 5-phosphate + H+ + NADPH → 2-C-methyl-D-erythritol 4-phosphate + NADP+  (cytosol)
   Genes: k141_1194_15
   Rhea 13717, 13718; KEGG R05688; MetaNetX MNXR97830

8. 2-C-methyl-D-erythritol 4-phosphate cytidylyltransferase, EC 2.7.7.60
   2-C-methyl-D-erythritol 4-phosphate + CTP + H+ → 4-(cytidine 5'-diphospho)-2-C-methyl-D-erythritol + Diphosphate  (cytosol)
   Genes: k141_1162_53 or k141_461_13
   Rhea 13429, 13430; KEGG R05633; MetaNetX MNXR96807

9. 4-(cytidine 5'-diphospho)-2-C-methyl-D-erythritol kinase, EC 2.7.1.148
   4-(cytidine 5'-diphospho)-2-C-methyl-D-erythritol + ATP → 2-phospho-4-(cytidine 5'-diphospho)-2-C-methyl-D-erythritol + ADP + H+  (cytosol)
   Genes: k141_668_150
   Rhea 18437, 18438; KEGG R05634; MetaNetX MNXR96558

10. 2-C-methyl-D-erythritol 2,4-cyclodiphosphate synthase, EC 4.6.1.12
   2-phospho-4-(cytidine 5'-diphospho)-2-C-methyl-D-erythritol → 2-C-methyl-D-erythritol 2,4-cyclodiphosphate + CMP  (cytosol)
   Genes: k141_461_13
   Rhea 23864, 23865; KEGG R05637; MetaNetX MNXR101424

11. 2C-methyl-D-erythritol 2,4 cyclodiphosphate dehydratase
   2-C-methyl-D-erythritol 2,4-cyclodiphosphate + NADH → 1-hydroxy-2-methyl-2-(E)-butenyl 4-diphosphate + H2O + NAD+  (cytosol)
   Genes: k141_1147_146
   MetaNetX MNXR101448

12. 1-hydroxy-2-methyl-2-(E)-butenyl 4-diphosphate reductase (dmpp), EC 1.17.1.2
   1-hydroxy-2-methyl-2-(E)-butenyl 4-diphosphate + H+ + NADH → Dimethylallyl diphosphate + H2O + NAD+  (cytosol)
   Genes: k141_1194_62 or k141_894_80
   MetaNetX MNXR97524

13. Dimethylallyltranstransferase, EC 2.5.1.1
   Dimethylallyl diphosphate + Isopentenyl diphosphate → Geranyl diphosphate + Diphosphate  (cytosol)
   Genes: k141_676_198 or k141_894_83
   Rhea 22408, 22409; KEGG R01658; MetaNetX MNXR97512

14. Geranyltranstransferase, EC 2.5.1.10
   Geranyl diphosphate + Isopentenyl diphosphate → Farnesyl diphosphate + Diphosphate  (cytosol)
   Genes: k141_350_37 or k141_676_198 or k141_894_83
   Rhea 19361, 19362; KEGG R02003; MetaNetX MNXR99634

15. Octaprenyl pyrophosphate synthase, EC 2.5.1.90
   Farnesyl diphosphate + 5 Isopentenyl diphosphate → All-trans-Octaprenyl diphosphate + 5 Diphosphate  (cytosol)
   Genes: k141_676_198
   Rhea 27798, 27799; KEGG R09248; MetaNetX MNXR102153

16. 1,4-dihydroxy-2-naphthoate octaprenyltransferase, EC 2.5.1.74
   1,4-Dihydroxy-2-naphthoate + H+ + All-trans-Octaprenyl diphosphate → 2-Demethylmenaquinol 8 + CO2 + Diphosphate  (cytosol)
   Genes: k141_336_87 or k141_894_119
   Rhea 30099, 30100; MetaNetX MNXR97408

17. S-adenosylmethione:2-demthylmenaquinole methyltransferase (menaquinone 8), EC 2.1.1.163
   2-Demethylmenaquinol 8 + S-Adenosyl-L-methionine → S-Adenosyl-L-homocysteine + H+ + Menaquinol 8  (cytosol)
   Genes: k141_336_125
   Rhea 30063, 30064; MetaNetX MNXR95819

18. Undecaprenyl diphosphate synthase, EC 2.5.1.31
   Farnesyl diphosphate + 8 Isopentenyl diphosphate + H+ → 8 Diphosphate + Undecaprenyl diphosphate  (cytosol)
   Genes: k141_350_37 or (k141_350_37 and k141_676_198)
   MetaNetX MNXR105043

19. 1-hydroxy-2-methyl-2-(E)-butenyl 4-diphosphate reductase (ipdp), EC 1.17.1.2
   1-hydroxy-2-methyl-2-(E)-butenyl 4-diphosphate + H+ + NADH → H2O + Isopentenyl diphosphate + NAD+  (cytosol)
   Genes: k141_1194_62
   MetaNetX MNXR100874

20. Pyridoxine 5'-phosphate synthase
   1-deoxy-D-xylulose 5-phosphate + NAD+ + O-Phospho-4-hydroxy-L-threonine → CO2 + 2 H2O + H+ + NADH + Pyridoxine 5'-phosphate + Phosphate  (cytosol)
   Genes: k141_1194_94 or (k141_1162_48 and k141_1194_94)
   MetaNetX MNXR102439

21. Pyridoxine 5'-phosphate oxidase, EC 1.4.3.5
   O2 + Pyridoxine 5'-phosphate → Hydrogen peroxide + Pyridoxal 5'-phosphate  (cytosol)
   Genes: k141_628_104
   Rhea 15149, 15150; KEGG R00278; MetaNetX MNXR102438

22. D-alanine transaminase
   D-Alanine + Pyridoxal 5'-phosphate → Pyridoxamine 5'-phosphate + Pyruvate  (cytosol)
   Genes: k141_524_18
   Rhea 28562, 28563; KEGG R01147; MetaNetX MNXR95697

23. Hypothetical enyme, EC 3.1.3.74
   H2O + Pyridoxamine 5'-phosphate → Phosphate + Pyridoxamine  (cytosol)
   Rhea 25135, 25136; KEGG R02494; MetaNetX MNXR100763

24. Pyridoxamine kinase, EC 2.7.1.35
   ATP + Pyridoxamine → ADP + H+ + Pyridoxamine 5'-phosphate  (cytosol)
   Genes: k141_388_78
   Rhea 25104, 25105; KEGG R02493; MetaNetX MNXR103357

25. Pyridoxamine 5'-phosphate oxidase, EC 1.4.3.5
   H2O + O2 + Pyridoxamine 5'-phosphate → Hydrogen peroxide + Ammonium + Pyridoxal 5'-phosphate  (cytosol)
   Genes: k141_628_104
   Rhea 15817, 15818; KEGG R00277; MetaNetX MNXR103355

26. Alanine transaminase
   L-Alanine + Pyridoxal 5'-phosphate → Pyridoxamine 5'-phosphate + Pyruvate  (cytosol)
   Genes: k141_524_18
   Rhea 30023, 30024; MetaNetX MNXR95699

27. Pyridoxal 5-phosphate phosphatase, EC 3.1.3.74
   H2O + Pyridoxal 5'-phosphate → Phosphate + Pyridoxal  (cytosol)
   Genes: k141_336_86
   Rhea 20533, 20534; KEGG R00173; MetaNetX MNXR103368

28. Pyridoxal 5-phosphate synthase, EC 4.3.3.6
   Glyceraldehyde 3-phosphate + L-Glutamine + D-Ribulose 5-phosphate ⇌ L-Glutamate + 3 H2O + H+ + Phosphate + Pyridoxal 5'-phosphate  (cytosol)
   KEGG R07456; MetaNetX MNXR103369

29. Glutamyl-tRNA synthetase, EC 6.1.1.17, 6.1.1.24
   ATP + L-Glutamate + TRNA (Glu) → AMP + L-Glutamyl-tRNA(Glu) + Diphosphate  (cytosol)
   Genes: k141_450_11 or k141_772_102
   KEGG R05578; MetaNetX MNXR100295

30. Glutamyl-tRNA reductase, EC 1.2.1.70
   L-Glutamyl-tRNA(Glu) + H+ + NADPH → L-Glutamate 1-semialdehyde + NADP+ + TRNA (Glu)  (cytosol)
   KEGG R04109; MetaNetX MNXR100294

31. Glutamate-1-semialdehyde aminotransferase, EC 5.4.3.8
   L-Glutamate 1-semialdehyde ⇌ 5-Amino-4-oxopentanoate  (cytosol)
   Rhea 14265, 14266; KEGG R02272; MetaNetX MNXR99850

32. Porphobilinogen synthase, EC 4.2.1.24
   2 5-Amino-4-oxopentanoate → 2 H2O + H+ + Porphobilinogen  (cytosol)
   Rhea 24064, 24065; KEGG R00036; MetaNetX MNXR103095

33. O-Phospho-4-hydroxy-L-threonine:2-oxoglutarate aminotransferase, EC 2.6.1.52
   L-Glutamate + 2-Oxo-3-hydroxy-4-phosphobutanoate ⇌ 2-Oxoglutarate + O-Phospho-4-hydroxy-L-threonine  (cytosol)
   Genes: k141_628_129
   Rhea 16573, 16574; KEGG R05085; MetaNetX MNXR102169

34. 2-succinyl-5-enolpyruvyl-6-hydroxy-3-cyclohexene-1-carboxylate synthase, EC 2.2.1.9
   2-Oxoglutarate + H+ + Isochorismate → 2-succinyl-5-enolpyruvyl-6-hydroxy-3-cyclohexene-1-carboxylate + CO2  (cytosol)
   Genes: k141_1250_1 or k141_889_48
   Rhea 25593, 25594; KEGG R08165; MetaNetX MNXR104329

35. 2-succinyl-6-hydroxy-2,4-cyclohexadiene 1-carboxylate synthase, EC 4.2.99.20
   2-succinyl-5-enolpyruvyl-6-hydroxy-3-cyclohexene-1-carboxylate → 2-Succinyl-6-hydroxy-2,4-cyclohexadiene-1-carboxylate + Pyruvate  (cytosol)
   Genes: k141_1250_1 or k141_889_48
   Rhea 25597, 25598; KEGG R08166; MetaNetX MNXR111742

36. O-succinylbenzoate-CoA synthase, EC 4.2.1.113
   2-Succinyl-6-hydroxy-2,4-cyclohexadiene-1-carboxylate → H2O + O-Succinylbenzoate  (cytosol)
   Rhea 10196, 10197; KEGG R04031; MetaNetX MNXR108605

37. O-succinylbenzoate-CoA ligase, EC 6.2.1.26
   ATP + CoA + O-Succinylbenzoate → AMP + Diphosphate + O-Succinylbenzoyl-CoA  (cytosol)
   Genes: k141_1147_69
   Rhea 17009, 17010; KEGG R04030; MetaNetX MNXR104612

38. 1,4-dihydroxy-2-napthoyl-CoA synthase
   H+ + O-Succinylbenzoyl-CoA → 1,4-dihydroxy-2-napthoyl-CoA + H2O  (cytosol)
   MetaNetX MNXR97412

39. 1,4-dihydroxy-2-napthoyl-CoA thioesterase
   1,4-dihydroxy-2-napthoyl-CoA + H2O → CoA + 1,4-Dihydroxy-2-naphthoate + H+  (cytosol)
   Genes: k141_1135_27
   MetaNetX MNXR97413

40. 4-Hydroxy-L-threonine synthase, EC 4.2.3.1
   H2O + O-Phospho-4-hydroxy-L-threonine → 4-Hydroxy-L-threonine + Phosphate  (cytosol)
   Genes: k141_775_9
   Rhea 30659, 30660; KEGG R05086; MetaNetX MNXR95024

41. 4-Hydroxy-L-threonine kinase, EC 2.7.1
   4-Hydroxy-L-threonine + ATP → ADP + H+ + O-Phospho-4-hydroxy-L-threonine  (cytosol)
   Rhea 28787, 28788; MetaNetX MNXR95023

42. Pyridoxine 5-phosphate phosphatase, EC 3.1.3.74
   H2O + Pyridoxine 5'-phosphate → Phosphate + Pyridoxine  (cytosol)
   Genes: k141_336_86
   Rhea 25112, 25113; KEGG R01911; MetaNetX MNXR102440

43. Pyridoxine kinase, EC 2.7.1.35
   ATP + Pyridoxine → ADP + H+ + Pyridoxine 5'-phosphate  (cytosol)
   Genes: k141_388_78
   Rhea 25108, 25109; KEGG R01909; MetaNetX MNXR103362

44. Thiazole phosphate synthesis
   ATP + L-Cysteine + 1-deoxy-D-xylulose 5-phosphate + L-Tyrosine → 4-Hydroxy-benzyl alcohol + 4-Methyl-5-(2-phosphoethyl)-thiazole + L-Alanine + AMP + CO2 + H2O + H+ + Diphosphate  (cytosol)
   Genes: k141_582_40 or k141_656_28 or k141_656_31 or k141_676_39 or (k141_656_28 and k141_676_39) or (k141_656_28 and k141_656_29 and k141_656_31) or (k141_656_28 and k141_656_29 and k141_656_31 and k141_656_33)
   MetaNetX MNXR104858

45. Thiamine-phosphate diphosphorylase, EC 2.5.1.3
   2-Methyl-4-amino-5-hydroxymethylpyrimidine diphosphate + 4-Methyl-5-(2-phosphoethyl)-thiazole + H+ → Diphosphate + Thiamin monophosphate  (cytosol)
   Genes: k141_656_26 or k141_656_32
   Rhea 22328, 22329; KEGG R03223; MetaNetX MNXR104908

46. Thiamine-phosphate kinase, EC 2.7.4.16
   ATP + Thiamin monophosphate → ADP + Thiamine diphosphate  (cytosol)
   Genes: k141_371_4
   Rhea 15913, 15914; KEGG R00617; MetaNetX MNXR104907

47. Thiamin pyrophosphatase, EC 3.6.1.-, 3.6.1.15
   H2O + Thiamine diphosphate → H+ + Phosphate + Thiamin monophosphate  (cytosol)
   Genes: k141_752_54
   Rhea 27998, 27999; KEGG R00615; MetaNetX MNXR104756

48. 8-amino-7-oxononanoate synthase, EC 2.3.1.47
   L-Alanine + H+ + Pimeloyl-CoA ⇌ 8-Amino-7-oxononanoate + CO2 + CoA  (cytosol)
   Genes: k141_668_95 or k141_772_13 or k141_93_27
   Rhea 20712, 20713; KEGG R03210; MetaNetX MNXR95854

49. Adenosylmethionine-8-amino-7-oxononanoate transaminase, EC 2.6.1.62
   8-Amino-7-oxononanoate + S-Adenosyl-L-methionine ⇌ S-Adenosyl-4-methylthio-2-oxobutanoate + 7,8-Diaminononanoate  (cytosol)
   Genes: k141_772_12
   Rhea 16861, 16862; KEGG R03231; MetaNetX MNXR95806

50. Dethiobiotin synthase, EC 6.3.3.3
   ATP + CO2 + 7,8-Diaminononanoate → ADP + Dethiobiotin + 3 H+ + Phosphate  (cytosol)
   Genes: k141_772_16
   Rhea 15805, 15806; KEGG R03182; MetaNetX MNXR97180

51. Biotin synthase (ala-L producing)
   L-Cysteine + Dethiobiotin ⇌ L-Alanine + Biotin + 2 H+  (cytosol)
   Genes: k141_772_12
   MetaNetX MNXR96341

52. Biotin synthase, EC 2.8.1.6
   Dethiobiotin + 2 Sulfur ⇌ Biotin + Hydrogen sulfide  (cytosol)
   Genes: k141_582_41 or k141_772_12
   MetaNetX MNXR138148

53. Biotin synthase, EC 2.8.1.6
   S-Adenosyl-L-methionine + Dethiobiotin + Sulfur → Biotin + 5'-Deoxyadenosine + H+ + L-Methionine  (cytosol)
   Genes: k141_772_12
   MetaNetX MNXR138149

54. 5'-deoxyadenosine nuclosidase
   5'-Deoxyadenosine + H2O → 5'-deoxyribose + Adenine  (cytosol)
   Rhea 29859, 29860; MetaNetX MNXR95069

55. DTBTST
   2 S-Adenosyl-L-methionine + Dethiobiotin + Sulfur → Biotin + 2 5'-Deoxyadenosine + 2 L-Methionine  (cytosol)
   Genes: k141_772_12

56. Adenosyl cobinamide kinase, EC 2.7.1.156
   Adenosyl cobinamide + ATP → Adenosyl cobinamide phosphate + ADP + H+  (cytosol)
   Genes: k141_889_23
   KEGG R05221; MetaNetX MNXR95465

57. S-adenosylmethione:2-demethylmenaquinone methyltransferase
   2-Demethylmenaquinone 8 + S-Adenosyl-L-methionine → S-Adenosyl-L-homocysteine + H+ + Menaquinone 8  (cytosol)
   Genes: k141_336_125
   MetaNetX MNXR95823

58. L-aspartate oxidase
   L-Aspartate + Menaquinone 8 → H+ + Iminoaspartate + Menaquinol 8  (cytosol)
   Genes: k141_752_40
   Rhea 29191, 29192; MetaNetX MNXR96092

59. Quinolinate synthase, EC 2.5.1.72
   Dihydroxyacetone phosphate + Iminoaspartate → 2 H2O + Phosphate + Quinolinate  (cytosol)
   Genes: k141_752_53
   Rhea 25888, 25889; KEGG R04292; MetaNetX MNXR103400

60. Nicotinate-nucleotide diphosphorylase (carboxylating), EC 2.4.2.19
   2 H+ + 5-Phospho-alpha-D-ribose 1-diphosphate + Quinolinate → CO2 + Nicotinate D-ribonucleotide + Diphosphate  (cytosol)
   Genes: k141_772_62
   Rhea 12733, 12734; KEGG R03348; MetaNetX MNXR101980

61. 4-amino-2-methyl-5-phosphomethylpyrimidine synthetase
   5-amino-1-(5-phospho-D-ribosyl)imidazole + H2O + NAD+ → 4-Amino-2-methyl-5-phosphomethylpyrimidine + 2 Formate + 3 H+ + NADH  (cytosol)
   Genes: k141_656_30
   MetaNetX MNXR142626

62. Phosphomethylpyrimidine kinase, EC 2.7.4.7
   4-Amino-2-methyl-5-phosphomethylpyrimidine + ATP → 2-Methyl-4-amino-5-hydroxymethylpyrimidine diphosphate + ADP  (cytosol)
   Genes: k141_388_78 or k141_656_26
   MetaNetX MNXR143305

63. Aspartate 1-decarboxylase, EC 4.1.1.11, 4.1.1.15
   L-Aspartate + H+ → Beta-Alanine + CO2  (cytosol)
   Genes: k141_755_27 or k141_772_51
   Rhea 19497, 19498; KEGG R00489; MetaNetX MNXR96077

64. Pantothenate synthase, EC 6.3.2.1
   Beta-Alanine + ATP + (R)-Pantoate → AMP + H+ + (R)-Pantothenate + Diphosphate  (cytosol)
   Genes: k141_755_26
   Rhea 10912, 10913; KEGG R02473; MetaNetX MNXR102345

65. L-aspartate oxidase
   L-Aspartate + Ubiquinone-8 → H+ + Iminoaspartate + Ubiquinol-8  (cytosol)
   Genes: k141_752_40
   Rhea 28683, 28684; MetaNetX MNXR96091

66. L-aspartate oxidase, EC 1.5.99
   L-Aspartate + Fumarate → H+ + Iminoaspartate + Succinate  (cytosol)
   Genes: k141_752_40
   Rhea 30043, 30044; MetaNetX MNXR96093

67. L-aspartate oxidase, EC 1.4.3.16
   L-Aspartate + O2 → Hydrogen peroxide + H+ + Iminoaspartate  (cytosol)
   Genes: k141_752_40
   Rhea 25876, 25877; KEGG R00481; MetaNetX MNXR96094

68. 6-carboxyhexanoate-CoA ligase, EC 6.2.1.14
   ATP + CoA + Pimelate → AMP + Pimeloyl-CoA + Diphosphate  (cytosol)
   Rhea 14781, 14782; KEGG R03209; MetaNetX MNXR96667

69. 3,4-Dihydroxy-2-butanone-4-phosphate synthase, EC 4.1.99.12
   D-Ribulose 5-phosphate → 3,4-dihydroxy-2-butanone 4-phosphate + Formate  (cytosol)
   Genes: k141_350_119 or k141_70_13
   KEGG R07281; MetaNetX MNXR97178

70. Riboflavin synthase, EC 2.5.1.78, 2.5.1.9
   4-(1-D-Ribitylamino)-5-aminouracil + 3,4-dihydroxy-2-butanone 4-phosphate → 6,7-Dimethyl-8-(1-D-ribityl)lumazine + 2 H2O + Phosphate  (cytosol)
   Genes: k141_755_2 or k141_772_96 or (k141_755_2 and k141_772_96)
   KEGG R04457; MetaNetX MNXR97501

71. Riboflavin synthase, EC 2.5.1.9
   2 6,7-Dimethyl-8-(1-D-ribityl)lumazine → 4-(1-D-Ribitylamino)-5-aminouracil + Riboflavin C17H20N4O6  (cytosol)
   Genes: k141_755_2 or k141_772_96 or (k141_755_2 and k141_772_96)
   Rhea 20772, 20773; KEGG R00066; MetaNetX MNXR103430

72. Riboflavin kinase, EC 2.7.1.26
   ATP + Riboflavin C17H20N4O6 → ADP + FMN C17H19N4O9P + H+  (cytosol)
   Genes: k141_1147_159
   Rhea 14357, 14358; KEGG R00549; MetaNetX MNXR103429

73. FMN adenylyltransferase, EC 2.7.7.2
   ATP + FMN C17H19N4O9P + H+ → FAD + Diphosphate  (cytosol)
   Genes: k141_1147_159
   Rhea 17237, 17238; KEGG R00161; MetaNetX MNXR95501

74. FMN reductase, EC 1.5.1.-, 1.5.1.38, 1.5.1.39
   FMN C17H19N4O9P + H+ + NADPH → Reduced FMN + NADP+  (cytosol)
   Genes: k141_772_37
   Rhea 21624, 21625; KEGG R05706; MetaNetX MNXR99597

75. 2 3 dihydroxybenzoylserine hydrolase
   2,3-dihydroxybenzoylserine + H2O → 2,3-Dihydroxybenzoate + L-Serine  (cytosol)
   MetaNetX MNXR97370

76. 2,3-dihydro-2,3-dihydroxybenzoate dehydrogenase, EC 1.3.1.28
   2,3-Dihydro-2,3-dihydroxybenzoate + NAD+ ⇌ 2,3-Dihydroxybenzoate + H+ + NADH  (cytosol)
   Genes: k141_462_49
   Rhea 23824, 23825; KEGG R01505; MetaNetX MNXR97368

77. 1-Deoxy-D-xylulose kinase, EC 2.7.1
   ATP + 1-deoxy-D-xylulose → ADP + 1-deoxy-D-xylulose 5-phosphate + H+  (cytosol)
   Genes: k141_656_37
   Rhea 27990, 27991; MetaNetX MNXR97832

78. Erythrose 4-phosphate dehydrogenase, EC 1.2.1.72
   D-Erythrose 4-phosphate + H2O + NAD+ ⇌ 4-Phospho-D-erythronate + 2 H+ + NADH  (cytosol)
   Genes: k141_755_12
   Rhea 12056, 12057; KEGG R01825; MetaNetX MNXR97842

79. Erythronate 4-phosphate (4per) dehydrogenase, EC 1.1.1.290
   4-Phospho-D-erythronate + NAD+ ⇌ H+ + NADH + 2-Oxo-3-hydroxy-4-phosphobutanoate  (cytosol)
   Genes: k141_676_102 or k141_712_15
   Rhea 18829, 18830; KEGG R04210; MetaNetX MNXR102495

80. GDP diphosphokinase, EC 2.7.6.5
   ATP + GDP → AMP + H+ + Guanosine 3',5'-bis(diphosphate)  (cytosol)
   Genes: k141_534_20 or k141_668_154
   Rhea 28098, 28099; MetaNetX MNXR100088

81. Guanosine-3',5'-bis(diphosphate) 3'-diphosphatase, EC 3.1.7.2
   H2O + Guanosine 3',5'-bis(diphosphate) → GDP + Diphosphate  (cytosol)
   Genes: k141_1194_68 or k141_534_20
   Rhea 14253, 14254; KEGG R00336; MetaNetX MNXR103109

82. Glutathione oxidoreductase, EC 1.8.1.7
   Oxidized glutathione + H+ + NADPH ⇌ 2 Reduced glutathione + NADP+  (cytosol)
   Genes: k141_1001_58 or k141_772_86
   Rhea 11740, 11741; KEGG R00115; MetaNetX MNXR100098

83. GTP cyclohydrolase I, EC 3.5.4.16
   GTP + H2O → 2-Amino-4-hydroxy-6-(erythro-1,2,3-trihydroxypropyl)dihydropteridine triphosphate + Formate + H+  (cytosol)
   Genes: k141_1162_60
   Rhea 17473, 17474; KEGG R00424; MetaNetX MNXR100453

84. Dihydroneopterin triphosphate pyrophosphatase, EC 3.6.1.67
   2-Amino-4-hydroxy-6-(erythro-1,2,3-trihydroxypropyl)dihydropteridine triphosphate + H2O → Dihydroneopterin monophosphate + H+ + Diphosphate  (cytosol)
   Genes: k141_1147_113 or k141_534_91 or k141_843_26
   Rhea 25302, 25303; KEGG R04638; MetaNetX MNXR97680

85. Dihydroneopterin monophosphate dephosphorylase, EC 3.6.1.-
   Dihydroneopterin monophosphate + H2O → Dihydroneopterin + Phosphate  (cytosol)
   Genes: k141_1147_113 or k141_1162_78 or k141_534_91 or k141_843_26
   Rhea 25306, 25307; KEGG R04621; MetaNetX MNXR126238

86. Dihydroneopterin aldolase reversible, EC 4.1.2.25
   Dihydroneopterin ⇌ 6-hydroxymethyl dihydropterin + Glycolaldehyde  (cytosol)
   Genes: k141_388_99
   Rhea 10540, 10541; KEGG R03504; MetaNetX MNXR125603

87. 6-hydroxymethyl-dihydropterin pyrophosphokinase, EC 2.7.6.3
   6-hydroxymethyl dihydropterin + ATP → 6-hydroxymethyl-dihydropterin pyrophosphate + AMP + H+  (cytosol)
   Genes: k141_752_12
   Rhea 11412, 11413; KEGG R03503; MetaNetX MNXR100694

88. GTP cyclohydrolase II (25drapp), EC 3.5.4.25
   GTP + 3 H2O → 2,5-Diamino-6-(ribosylamino)-4-(3H)-pyrimidinone 5'-phosphate + Formate + 2 H+ + Diphosphate  (cytosol)
   Genes: k141_70_13
   Rhea 23704, 23705; KEGG R00425; MetaNetX MNXR100455

89. Diaminohydroxyphosphoribosylaminopryrimidine deaminase (25drapp), EC 3.5.4.26
   2,5-Diamino-6-(ribosylamino)-4-(3H)-pyrimidinone 5'-phosphate + H2O + H+ → 5-Amino-6-(5'-phosphoribosylamino)uracil + Ammonium  (cytosol)
   Genes: k141_350_35
   Rhea 21868, 21869; KEGG R03459; MetaNetX MNXR97435

90. 5-amino-6-(5-phosphoribosylamino)uracil reductase, EC 1.1.1.193
   5-Amino-6-(5'-phosphoribosylamino)uracil + H+ + NADPH → 5-Amino-6-(5'-phosphoribitylamino)uracil + NADP+  (cytosol)
   Genes: k141_350_35
   Rhea 17845, 17846; KEGG R03458; MetaNetX MNXR95898

91. Pyrimidine phosphatase, EC 3.1.3.-, 3.1.3.104
   5-Amino-6-(5'-phosphoribitylamino)uracil + H2O → 4-(1-D-Ribitylamino)-5-aminouracil + Phosphate  (cytosol)
   Genes: k141_712_52 or (k141_755_2 and k141_772_96)
   Rhea 25197, 25198; KEGG R07280; MetaNetX MNXR96145

92. GTP diphosphokinase, EC 2.7.6.5
   ATP + GTP → AMP + Guanosine 3'-diphosphate 5'-triphosphate + H+  (cytosol)
   Genes: k141_534_20 or k141_668_154
   Rhea 22088, 22089; KEGG R00429; MetaNetX MNXR100457

93. Guanosine 3'-diphosphate 5'-triphosphate 3'-diphosphatase, EC 3.1.7.2
   Guanosine 3'-diphosphate 5'-triphosphate + H2O → GTP + Diphosphate  (cytosol)
   Genes: k141_1194_68 or k141_534_20
   Rhea 33055, 33056; MetaNetX MNXR100094

94. Hydroxyethylthiazole kinase, EC 2.7.1.50
   4-Methyl-5-(2-hydroxyethyl)-thiazole + ATP → 4-Methyl-5-(2-phosphoethyl)-thiazole + ADP + H+  (cytosol)
   Genes: k141_1162_52 or k141_582_40 or k141_656_32
   Rhea 24212, 24213; KEGG R04448; MetaNetX MNXR100611

95. Hydroxymethylpyrimidine kinase (ATP), EC 2.7.1.49
   4-Amino-5-hydroxymethyl-2-methylpyrimidine + ATP → 4-Amino-2-methyl-5-phosphomethylpyrimidine + ADP + H+  (cytosol)
   Genes: k141_656_26
   MetaNetX MNXR143164

96. Isochorismate synthase, EC 5.4.4.2
   Chorismate ⇌ Isochorismate  (cytosol)
   Rhea 18985, 18986; KEGG R01717; MetaNetX MNXR100784

97. Isochorismatase, EC 3.3.2.1
   H2O + Isochorismate → 2,3-Dihydro-2,3-dihydroxybenzoate + Pyruvate  (cytosol)
   Rhea 11112, 11113; KEGG R03037; MetaNetX MNXR100785

98. L threonine kinase, EC 2.7.1.177
   ATP + L-Threonine → ADP + H+ + L-Threonine O-3-phosphate  (cytosol)
   Genes: k141_1162_100 or k141_1162_103
   Rhea 33707, 33708; KEGG R06531; MetaNetX MNXR101251

99. L threonine phosphate decarboxylase, EC 4.1.1.81
   H+ + L-Threonine O-3-phosphate → D-1-Aminopropan-2-ol O-phosphate + CO2  (cytosol)
   Genes: k141_676_98 or k141_889_16
   Rhea 11492, 11493; KEGG R06530; MetaNetX MNXR104843

100. 3-methyl-2-oxobutanoate hydroxymethyltransferase, EC 2.1.2.11
   3-Methyl-2-oxobutanoate + H2O + 5,10-Methylenetetrahydrofolate → 2-Dehydropantoate + 5,6,7,8-Tetrahydrofolate  (cytosol)
   Genes: k141_668_157
   Rhea 11824, 11825; KEGG R01226; MetaNetX MNXR101702

101. 2-dehydropantoate 2-reductase, EC 1.1.1.169
   2-Dehydropantoate + H+ + NADPH → NADP+ + (R)-Pantoate  (cytosol)
   Genes: k141_894_71
   Rhea 16233, 16234; KEGG R02472; MetaNetX MNXR97779

102. NAD diphosphatase, EC 3.6.1.22, 3.6.1.9
   H2O + NAD+ → AMP + 2 H+ + NMN  (cytosol)
   Genes: k141_1147_113 or k141_668_122 or k141_772_45
   Rhea 11800, 11801; KEGG R00103; MetaNetX MNXR101861

103. Nicotinamide-nucleotide adenylyltransferase, EC 2.7.7.1, 2.7.7.18
   ATP + H+ + NMN → NAD+ + Diphosphate  (cytosol)
   Genes: k141_1147_113 or k141_1194_24
   Rhea 21360, 21361; KEGG R00137; MetaNetX MNXR95841

104. Nicotinamide-nucleotide amidase, EC 3.5.1.42
   H2O + NMN → Ammonium + Nicotinate D-ribonucleotide  (cytosol)
   Genes: k141_668_146
   Rhea 12400, 12401; KEGG R02322; MetaNetX MNXR101969

105. NAD kinase, EC 2.7.1.23
   ATP + NAD+ → ADP + H+ + NADP+  (cytosol)
   Genes: k141_1162_47
   Rhea 18629, 18630; KEGG R00104; MetaNetX MNXR101882

106. NAD nucleosidase, EC 3.2.2.5, 3.2.2.6, 3.5.1.-
   H2O + NAD+ → ADPribose + H+ + Nicotinamide  (cytosol)
   Rhea 16301, 16302; KEGG R00102; MetaNetX MNXR101888

107. NAD synthase (nh3), EC 6.3.1.5, 6.3.5.1
   ATP + Deamino-NAD+ + Ammonium → AMP + H+ + NAD+ + Diphosphate  (cytosol)
   Genes: k141_726_36
   Rhea 21188, 21189; KEGG R00189; MetaNetX MNXR101897

108. Nicotinic acid mononucleotide pyrophosphorylase, EC 6.3.4.21
   ATP + H2O + Nicotinate + 5-Phospho-alpha-D-ribose 1-diphosphate → ADP + Nicotinate D-ribonucleotide + Phosphate + Diphosphate  (cytosol)
   Genes: k141_889_10
   Rhea 36163, 36164; KEGG R01724; MetaNetX MNXR101909

109. Phosphopantothenate-cysteine ligase, EC 6.3.2.5
   D-4'-Phosphopantothenate + CTP + L-Cysteine → N-((R)-4-Phosphopantothenoyl)-L-cysteine + CMP + H+ + Diphosphate  (cytosol)
   Genes: k141_712_144
   Rhea 19397, 19398; KEGG R04231; MetaNetX MNXR103119

110. Phosphopantothenoylcysteine decarboxylase, EC 4.1.1.36
   N-((R)-4-Phosphopantothenoyl)-L-cysteine + H+ → CO2 + Pantetheine 4'-phosphate  (cytosol)
   Genes: k141_712_144
   Rhea 16793, 16794; KEGG R03269; MetaNetX MNXR103098

111. Pantetheine-phosphate adenylyltransferase, EC 2.7.7.3
   ATP + H+ + Pantetheine 4'-phosphate → Dephospho-CoA + Diphosphate  (cytosol)
   Genes: k141_1085_51
   Rhea 19801, 19802; KEGG R03035; MetaNetX MNXR95892

112. Dephospho-CoA kinase, EC 2.7.1.24
   ATP + Dephospho-CoA → ADP + CoA + H+  (cytosol)
   Genes: k141_1194_178
   Rhea 18245, 18246; KEGG R00130; MetaNetX MNXR97762

113. Ribosylnicotinamide kinase, EC 2.7.1.22
   ATP + N Ribosylnicotinamide → ADP + H+ + NMN  (cytosol)
   Rhea 14017, 14018; KEGG R02324; MetaNetX MNXR104069

114. Tyrosine lyase, EC 4.1.99.19
   S-Adenosyl-L-methionine + NADPH + L-Tyrosine → P-Cresol + 5'-Deoxyadenosine + Dehydroglycine + H+ + L-Methionine + NADP+  (cytosol)
   Genes: k141_656_31
   Rhea 26361, 26362; MetaNetX MNXR104993

115. Uroporphyrinogen-III synthase, EC 4.2.1.75
   Hydroxymethylbilane → H2O + Uroporphyrinogen III  (cytosol)
   Rhea 18965, 18966; KEGG R03165; MetaNetX MNXR105139

116. Uroporphyrinogen methyltransferase, EC 2.1.1.107
   2 S-Adenosyl-L-methionine + Uroporphyrinogen III → 2 S-Adenosyl-L-homocysteine + Dihydrosirohydrochlorin + H+  (cytosol)
   Genes: k141_1001_55 or k141_1001_66
   Rhea 32459, 32460; KEGG R03194; MetaNetX MNXR105137

117. Sirohydrochlorin dehydrogenase (NAD), EC 1.3.1.76
   Dihydrosirohydrochlorin + NAD+ → H+ + NADH + Sirohydrochlorin  (cytosol)
   Genes: k141_1001_55 or k141_1001_66
   Rhea 15613, 15614; KEGG R03947; MetaNetX MNXR104373

118. Sirohydrochlorin ferrochelatase, EC 4.99.1.4
   Fe2+ + Sirohydrochlorin → 3 H+ + Siroheme  (cytosol)
   Genes: k141_1001_55 or k141_1001_66
   Rhea 24360, 24361; KEGG R02864; MetaNetX MNXR104375

119. Uroporphyrinogen decarboxylase (uroporphyrinogen III), EC 4.1.1.37
   4 H+ + Uroporphyrinogen III → 4 CO2 + Coproporphyrinogen III  (cytosol)
   Rhea 19865, 19866; KEGG R03197; MetaNetX MNXR105140

120. Coproporphyrinogen oxidase (O2 required), EC 1.3.3.3
   Coproporphyrinogen III + 2 H+ + O2 → 2 CO2 + 2 H2O + Protoporphyrinogen IX  (cytosol)
   Genes: k141_1162_111
   Rhea 18257, 18258; KEGG R03220; MetaNetX MNXR96880

121. Protoporphyrinogen oxidase (aerobic), EC 1.3.3.4
   1.5 O2 + Protoporphyrinogen IX → 3 H2O + Protoporphyrin  (cytosol)
   Genes: k141_350_34
   MetaNetX MNXR103128

122. Ferrochelatase, EC 4.99.1.1
   Fe2+ + Protoporphyrin → 2 H+ + Protoheme  (cytosol)
   Rhea 22584, 22585; KEGG R00310; MetaNetX MNXR99471

123. Oxygen Independent coproporphyrinogen-III oxidase, EC 1.3.98.3, 1.3.99.22
   2 S-Adenosyl-L-methionine + Coproporphyrinogen III → 2 CO2 + 2 5'-Deoxyadenosine + 2 L-Methionine + Protoporphyrinogen IX  (cytosol)
   Genes: k141_1162_111
   Rhea 15425, 15426; KEGG R06895; MetaNetX MNXR96881

124. Iron-sulfur cluster damage (peroxide, spontaneous)
   2 [4Fe-4S] iron-sulfur cluster + Hydrogen peroxide + 2 H+ → 2 [3Fe-4S] damaged iron-sulfur cluster + 2 Iron (Fe3+) + 2 H2O  (cytosol)
   Genes: none (spontaneous)
   MetaNetX MNXR99585

125. Iron-sulfur cluster repair
   [3Fe-4S] damaged iron-sulfur cluster + Fe2+ → [4Fe-4S] iron-sulfur cluster  (cytosol)
   Genes: k141_676_6
   MetaNetX MNXR99587

Genes: k141_775_9, k141_534_62, k141_668_231, k141_668_232, k141_889_23, k141_524_18, k141_772_12, k141_336_125, k141_656_30, k141_668_95, k141_772_13, k141_93_27, k141_350_35, k141_755_27, k141_772_51, k141_752_40, k141_582_41, k141_668_150, k141_1162_111, k141_350_119, k141_70_13, k141_772_16, k141_462_49, k141_350_71, k141_894_94, k141_894_95, k141_712_149, k141_336_87, k141_894_119, k141_1135_27, k141_388_99, k141_676_198, k141_894_83, k141_1194_62, k141_894_80, k141_1147_113, k141_1162_78, k141_534_91, k141_843_26, k141_1194_178, k141_894_71, k141_1194_15, k141_336_26, k141_388_177, k141_656_37, k141_755_12, k141_676_6, k141_1147_159, k141_772_37, k141_534_20, k141_668_154, k141_1194_68, k141_450_11, k141_772_102, k141_350_37, k141_1001_58, k141_772_86, k141_1162_60, k141_1162_52, k141_582_40, k141_656_32, k141_656_26, k141_752_12, k141_1162_100, k141_1162_103, k141_1147_146, k141_461_13, k141_1162_53, k141_668_157, k141_668_122, k141_772_45, k141_1162_47, k141_726_36, k141_889_10, k141_1194_24, k141_668_146, k141_772_62, k141_628_129, k141_755_26, k141_628_104, k141_1194_94, k141_1162_48, k141_336_86, k141_676_102, k141_712_15, k141_712_52, k141_755_2, k141_772_96, k141_388_78, k141_712_144, k141_350_34, k141_1085_51, k141_752_53, k141_1250_1, k141_889_48, k141_1001_55, k141_1001_66, k141_1147_69, k141_752_54, k141_676_98, k141_889_16, k141_656_28, k141_656_31, k141_676_39, k141_656_29, k141_656_33, k141_371_4

Subsystem: Cofactor and Prosthetic Group Biosynthesis